gapseq_com (YunliEricHsieh/IMIC): seleno-amino acid biosynthesis (plants)
Organism: an organism or community that the file does not name
19 reactions and 55 genes.
The model file names no subsystems; reactions are grouped by the subsystem or pathway that their identifiers have in BiGG, VMH, KEGG or MetaCyc, so a group may be only a fragment of its pathway.

- Acetyl-CoA-c0 + L-Serine-c0 -> O-Acetyl-L-serine-c0 + CoA-c0 in the c 8. acetyl-CoA:L-serine O-acetyltransferase, encoded by HLX50_05355 or HLX50_09775 or HLX50_10420 or HLX50_18945 or HLX50_19225.
- H2S-c0 + O-Acetyl-L-serine-c0 -> Acetate-c0 + L-Cysteine-c0 in the c 8. O3-acetyl-L-serine:hydrogen-sulfide 2-amino-2-carboxyethyltransferase, encoded by HLX50_02140 or HLX50_04245 or HLX50_08315.
- H+-c0 + Acetate-c0 + S-sulfocysteine-c0 -> H2S2O3-c0 + O-Acetyl-L-serine-c0 in the c 8. O3-Acetyl-L-serine acetate-lyase (adding hydrogen sulfide), encoded by HLX50_08110.
- H2S2O3-c0 + O-Acetyl-L-serine-c0 -> H+-c0 + Acetate-c0 + S-sulfocysteine-c0 in the c 8. O3-Acetyl-L-serine acetate-lyase (adding hydrogen sulfide), encoded by HLX50_10775.
- H+-c0 + H2O-c0 + S-Alkyl-L-cysteine-c0 -> Pyruvate-c0 + NH3-c0 + Alkyl thiol-c0 in the c 8. S-Alkyl-L-cysteine alkylthiol-lyase (deaminating), encoded by HLX50_12595 or HLX50_12600.
- Pyruvate-c0 + NH3-c0 + Thiocysteine-c0 -> L-Cystine-c0 + H2O-c0 in the c 8. L-Cystine L-Cysteine-lyase (deaminating), encoded by HLX50_22365.
- L-Cystine-c0 + H2O-c0 -> Pyruvate-c0 + NH3-c0 + Thiocysteine-c0 in the c 8. L-Cystine L-Cysteine-lyase (deaminating), encoded by HLX50_20970.
- L-Cysteine-c0 + H2O-c0 -> H+-c0 + H2S-c0 + Pyruvate-c0 + NH3-c0 in the c 8. L-Cysteine hydrogen-sulfide-lyase (deaminating; pyruvate-forming), encoded by HLX50_21830.
- H+-c0 + H2O-c0 + S-Aryl-L-cysteine-c0 -> Pyruvate-c0 + NH3-c0 + RSH-c0 in the c 8. RS-CH2-CH(NH3+)COO- thiol-lyase (deaminating), encoded by HLX50_21825.
- H+-c0 + Acetate-c0 + L-Selenocysteine-c0 -> O-Acetyl-L-serine-c0 + Selenide-c0 in the c 8. cysteine synthase (Selenide), encoded by HLX50_20060.
- O-Acetyl-L-serine-c0 + Selenide-c0 -> H+-c0 + Acetate-c0 + Selenocysteine-c0 in the c 8. O3-Acetyl-L-serine acetate-lyase (adding hydrogen sulfide), encoded by (HLX50_01275 and (HLX50_02025 or HLX50_02140 or HLX50_04245 or HLX50_05355 or HLX50_06070 or HLX50_08055 or HLX50_08315 or HLX50_08810 or HLX50_09540 or HLX50_09770 or HLX50_09775 or HLX50_09810 or HLX50_10420 or HLX50_10870 or HLX50_11865 or HLX50_12035 or HLX50_12590 or HLX50_12600 or HLX50_12605 or HLX50_12615 or HLX50_12620 or HLX50_12630 or HLX50_12875 or HLX50_12880 or HLX50_16200 or HLX50_18945 or HLX50_19225 or HLX50_20600 or HLX50_20680 or HLX50_20705 or HLX50_22920 or HLX50_24185 or HLX50_24845) and (HLX50_04175 or HLX50_10145 or HLX50_21100) and HLX50_04790 and HLX50_12595 and HLX50_20985) or HLX50_10275.
- H2S2O3-c0 + O-Acetyl-L-serine-c0 + trdrd-c0 -> H+-c0 + Acetate-c0 + Sulfite-c0 + trdox-c0 + L-Cysteine-c0 in the c 8. O3-acetyl-L-serine:thiosulfate 2-amino-2-carboxyethyltransferase (reducing, L-cysteine-forming), encoded by HLX50_07270.
- O-Acetyl-L-serine-c0 + Selenide-c0 -> H+-c0 + Acetate-c0 + L-Selenocysteine-c0 in the c 8. cysteine synthase (Selenide), encoded by HLX50_01535.
- Cystathionine-c0 + H2O-c0 -> Homocysteine-c0 + Pyruvate-c0 + NH3-c0 in the c 8. Cystathionine L-homocysteine-lyase (deaminating), encoded by HLX50_18905.
- Homocysteine-c0 + 5-Methyltetrahydropteroyltri-L-glutamate-c0 -> Tetrahydropteroyltri-L-glutamate-c0 + L-Methionine-c0 in the c 8. 5-Methyltetrahydropteroyltri-L-glutamate:L-homocysteine S-methyltransferase, encoded by HLX50_09225.
- Tetrahydropteroyltri-L-glutamate-c0 + Selenomethionine-c0 -> Selenohomocysteine-c0 + 5-Methyltetrahydropteroyltri-L-glutamate-c0 in the c 8. 5-methyltetrahydropteroyltri-L-glutamate:L-selenohomocysteine Se-methyltransferase, no gene assigned.
- Selenohomocysteine-c0 + 5-Methyltetrahydropteroyltri-L-glutamate-c0 -> Tetrahydropteroyltri-L-glutamate-c0 + Selenomethionine-c0 in the c 8. 5-methyltetrahydropteroyltri-L-glutamate:L-selenohomocysteine Se-methyltransferase, encoded by HLX50_22555.
- Selenocystathionine-c0 + H2O-c0 -> Pyruvate-c0 + NH3-c0 + Selenohomocysteine-c0 in the c 8. Selenocystathionine L-homocysteine-lyase (deaminating), encoded by HLX50_07725 and HLX50_09165.
- L-Cystathionine-c0 + H2O-c0 -> Homocysteine-c0 + Pyruvate-c0 + NH3-c0 in the c 8. L-cystathionine L-homocysteine-lyase (deaminating; pyruvate-forming), no gene assigned.